AGORA2 Salmonella enterica subsp enterica serovar Dublin str CT 02021853: CoA synthesis
Organism: Salmonella enterica subsp enterica serovar Dublin str CT 02021853
13 reactions and 12 genes.

1. ATP:Pantothenate 4-Phosphotransferase (r0578), EC 2.7.1.33
   ATP + pantetheine ⇌ ADP + proton + Pantetheine 4-phosphate  (cytosol)
   Genes: 439851.8.4451_7.peg

2. Phosphopantetheine Adenylyltransferase (Ec 2.7.7.3) (PTPAT)
   ATP + proton + Pantetheine 4-phosphate → Dephospho-CoA + Diphosphate  (cytosol)
   Genes: 439851.8.4046_15.peg

3. Dephospho Coenzyme A Kinase (DPCOAK), EC 2.7.1.24
   ATP + Dephospho-CoA → ADP + Coenzyme A + proton  (cytosol)
   Genes: 439851.8.239_12.peg

4. 2 dehydropantoate formaldehyde lyase 3 methyl 2 oxobutanoate forming (2DHPL)
   2-Dehydropantoate ⇌ 3-methyl-2-oxobutanoate + formaldehyde  (cytosol)
   Genes: SED_RS22020

5. 3-methyl-2-oxobutanoate hydroxymethyltransferase (MOHMT), EC 2.1.2.11
   3-methyl-2-oxobutanoate + Water + 5,10-Methylenetetrahydrofolate → 2-Dehydropantoate + 5,6,7,8-Tetrahydrofolate  (cytosol)
   Genes: 439851.8.284.peg

6. 2-dehydropantoate 2-reductase (DPR), EC 1.1.1.169
   2-Dehydropantoate + proton + Nicotinamide adenine dinucleotide phosphate - reduced → Nicotinamide adenine dinucleotide phosphate + (R)-Pantoate  (cytosol)
   Genes: 439851.8.2938.peg or 439851.8.551.peg

7. pantothenate synthase (PANTS), EC 6.3.2.1
   beta-alanine + ATP + (R)-Pantoate → AMP + proton + (R)-Pantothenate + Diphosphate  (cytosol)
   Genes: 439851.8.283.peg

8. Pantothenate Kinase (PNTK), EC 2.7.1.33
   ATP + (R)-Pantothenate → D-4-Phosphopantothenate + ADP + proton  (cytosol)
   Genes: 439851.8.4451_7.peg

9. Phosphopantothenate-Cysteine Ligase (PPNCL3), EC 6.3.2.-, 6.3.2.5
   D-4-Phosphopantothenate + ATP + L-cysteine → N-((R)-4-Phosphopantothenoyl)-L-cysteine + AMP + proton + Diphosphate  (cytosol)
   Genes: SED_RS19845

10. Phosphopantothenoylcysteine Decarboxylase (PPCDC), EC 4.1.1.36
   N-((R)-4-Phosphopantothenoyl)-L-cysteine + proton → Carbon dioxide + Pantetheine 4-phosphate  (cytosol)
   Genes: 439851.8.4051.peg

11. (R)-4-Phosphopantothenate:L-Cysteine Ligase Ec:6.3.2.5 (r0671)
   D-4-Phosphopantothenate + CTP + L-cysteine → N-((R)-4-Phosphopantothenoyl)-L-cysteine + CMP + proton + Diphosphate  (cytosol)
   Genes: 439851.8.4051.peg

12. acyl-carrier protein synthase (ACPS1), EC 2.7.8.7
   apoprotein + Coenzyme A → acyl carrier protein + proton + adenosine 3,5-bismonophosphate(4-)  (cytosol)
   Genes: SED_RS14425

13. [acyl-carrier-protein] phosphodiesterase (ACPpds), EC 3.1.4.14
   acyl carrier protein + Water → apoprotein + proton + Pantetheine 4-phosphate  (cytosol)
   Genes: SED_RS02505

Genes: SED_RS22020, SED_RS14425, SED_RS02505, 439851.8.239_12.peg, 439851.8.2938.peg, 439851.8.551.peg, 439851.8.284.peg, 439851.8.283.peg, 439851.8.4451_7.peg, 439851.8.4051.peg, SED_RS19845, 439851.8.4046_15.peg